AGORA 1.03 Streptococcus infantarius subsp. infantarius ATCC BAA-102: Aminosugar metabolism
Organism: Streptococcus infantarius subsp. infantarius ATCC BAA-102
8 reactions and 10 genes.

1. N-Acetylglucosamine-6-Phosphate Deacetylase, EC 3.5.1.25
   N-acetyl-D-glucosamine 6-phosphate(2-) + H2O => acetate + D-Glucosamine 6-phosphate  (cytosol)
   Genes: 471872.6.peg.176

2. Glucosamine-6-Phosphate Deaminase, EC 3.5.99.6
   D-Glucosamine 6-phosphate + H2O => D-Fructose 6-phosphate + Ammonium  (cytosol)
   Genes: 471872.6.peg.1165 and 471872.6.peg.497

3. Glutamine-Fructose-6-Phosphate Transaminase, EC 2.6.1.16
   D-Fructose 6-phosphate + L-glutamine => D-Glucosamine 6-phosphate + L-glutamate(1-)  (cytosol)
   Genes: 471872.6.peg.953

4. N-Acetyl-D-Mannosamine Kinase, EC 2.7.1.60
   N-acetyl-D-mannosamine + ATP => N-acetyl-D-mannosamine 6-phosphate(2-) + ADP + H+  (cytosol)
   Genes: 471872.6.peg.662

5. CMP Sialic Acid Synthase
   N-acetylneuraminate + CTP => CMP-N-acetyl-beta-neuraminate(2-) + Diphosphate  (cytosol)
   Genes: 471872.6.peg.1148

6. UDP-N-Acetylglucosamine Diphosphorylase, EC 2.7.7.23
   N-Acetyl-D-glucosamine 1-phosphate + H+ + UTP => Diphosphate + UDP-N-acetyl-alpha-D-glucosamine(2-)  (cytosol)
   Genes: 471872.6.peg.1645

7. UDP-N-Acetylglucosamine 4-Epimerase, EC 5.1.3.2, 5.1.3.7
   UDP-N-acetyl-alpha-D-glucosamine(2-) <=> UDP-N-acetyl-D-galactosamine(2-)  (cytosol)
   Genes: 471872.6.peg.631

8. UDP-N-acetylglucosamine 1-carboxyvinyltransferase (EC 2.5.1.7)
   Phosphoenolpyruvate + UDP-N-acetyl-alpha-D-glucosamine(2-) <=> phosphate + UDP-N-acetyl-3-O-(1-carboxyvinyl)-D-glucosamine  (cytosol)
   Genes: 471872.6.peg.1213 or 471872.6.peg.1231